PHAs Metabolism in an organism or community that the file does not name
Subsystem of GCF_015550705.1 (pascalaldo/bigg_models_data), a genome-scale metabolic model of an organism or community that the file does not name. It holds 4 reactions.
The model file names no subsystems; reactions are grouped by the subsystem or pathway that their identifiers have in BiGG, VMH, KEGG or MetaCyc, so a group may be only a fragment of its pathway.

reaction | equation | compartment | EC | gene rule | PMID
ACSPHAC101: R 3 Hydroxyacid Acyl CoA Synthetase  C101 | 3 Hydroxy 4Z decenic acid + ATP + CoA → 3 Hydroxy 4Z decenoyl CoA + AMP + Diphosphate | cytosol | - | - | -
RECOAH26: 3 hydroxyacyl Coa dehydratase   R  3 hydroxy  4Z  decenyl CoA | 3 Hydroxy 4Z decenoyl CoA ⇌ 2 trans 4 cis decadienoyl CoA + H2O | cytosol | - | - | -
RHACOAR120: R  Hydroxyacyl CoANADP oxidoreductase | 3-Oxododecanoyl-CoA + H+ + NADPH ⇌ (R)-3-Hydroxydodecanoyl-CoA + NADP+ | cytosol | - | - | -
RHACOAE120: R hydroxy acyl CoA thioesterase  C120 | (R)-3-Hydroxydodecanoyl-CoA + H2O → 3 Hydroxydodecanoic acid + CoA + H+ | cytosol | - | - | -